One subsystem of Yersinia_pestis_Pestoides_F_SEED_model (yw595/SEED), a genome-scale metabolic model of Yersinia pestis Pestoides F: 8 reactions and 9 genes.

reaction | equation | compartment | EC | gene rule | PMID
chorismate pyruvate-lyase (4-hydroxybenzoate-forming) | Chorismate -> Pyruvate + 4-Hydroxybenzoate | cytosol | 4.1.3.40 | peg.3589 | -
Hydroxybenzoate octaprenyltransferase | 4-Hydroxybenzoate + Farnesylfarnesylgeraniol -> PPi + 3-Octaprenyl-4-hydroxybenzoate | cytosol | 2.5.1.- | peg.3588 | -
Octaprenyl-hydroxybenzoate decarboxylase | H+ + 3-Octaprenyl-4-hydroxybenzoate -> CO2 + 2-Octaprenylphenol | cytosol | 4.1.1.- | (peg.2024) or (peg.3330) | -
rxn03394 | NADPH + O2 + H+ + 2-Octaprenylphenol -> H2O + NADP + 2-Octaprenyl-6-hydroxyphenol | cytosol | 1.14.13.- | peg.3337 | -
2-octaprenyl-6-hydroxyphenol methylase | S-Adenosyl-L-methionine + 2-Octaprenyl-6-hydroxyphenol <-> S-Adenosyl-homocysteine + H+ + 2-Octaprenyl-6-methoxyphenol | cytosol | 2.1.1.64 | peg.2485 | -
2-octaprenyl-6-methoxyphenol hydroxylase | O2 + 2-Octaprenyl-6-methoxyphenol -> H2O + 2-Octaprenyl-6-methoxy-1,4-benzoquinone | cytosol | - | peg.762 | -
rxn03397 | S-Adenosyl-L-methionine + 2-Octaprenyl-6-methoxy-1,4-benzoquinone -> S-Adenosyl-homocysteine + H+ + 2-Octaprenyl-3-methyl-6-methoxy-1,4-benzoquinone | cytosol | 2.1.1.- | peg.3339 | -
2-Octaprenyl-3-methyl-6-methoxy-1,4-benzoquinone ,NADPH2:oxygen | NADPH + O2 + 2-Octaprenyl-3-methyl-6-methoxy-1,4-benzoquinone -> H2O + NADP + 2-Octaprenyl-3-methyl-5-hydroxy-6-methoxy-1,4-benzoquinone | cytosol | 1.14.13.- | peg.763 | -

Genes: peg.3589, peg.763, peg.2024, peg.3330, peg.2485, peg.3337, peg.762, peg.3339, peg.3588

Subsystem: Ubiquinone Biosynthesis